MetaCyc:vitamin E biosynthesis (tocopherols) in an organism or community that the file does not name
Subsystem of Model Exported from COBRA Toolbox (emilpaulitz/PCM), a genome-scale metabolic model of an organism or community that the file does not name. It holds 12 reactions and 5 genes.

1. 4-hydroxyphenylpyruvate:oxygen oxidoreductase (hydroxylating,decarboxylating); 1.13.11.27 (R02521)
   O2, oxygen + 3-(4-Hydroxyphenyl)pyruvate + 7.53333 prot_P93836 -> Homogentisate + CO2, carbon dioxide  (chloroplast)
   Genes: At1g06570

2. phytyl-diphosphate:homogentisate phytyltransferase (decarboxylating) (R07500), EC 2.5.1.115
   Homogentisate + [PR010401] Phytyl_diphosphate + 5.83112 prot_Q8VWJ1 -> Diphosphate, Pyrophosphate + 2-Methyl-6-phytylquinol + CO2, carbon dioxide  (chloroplast)
   Genes: At2g18950
   Note: Imported from aragem model, gpr from Uniprot

3. S-adenosyl-L-methionine:2-methyl-6-phytyl-1,4-benzoquinol C3-methyltransferase (R07501), EC 2.1.1.295
   2-Methyl-6-phytylquinol + S-Adenosylmethionine + 0.150496 prot_Q9LY74 -> H+, proton + 2,3-Dimethyl-5-phytylquinol + Adenosylhomocysteine  (chloroplast)
   Genes: At3g63410

4. S-adenosyl-L-methionine:2-methyl-6-phytyl-1,4-benzoquinol C3-methyltransferase (reversible) (R07501_REV), EC 2.1.1.295
   H+, proton + 2,3-Dimethyl-5-phytylquinol + Adenosylhomocysteine + 0.194986 prot_Q9LY74 -> 2-Methyl-6-phytylquinol + S-Adenosylmethionine  (chloroplast)
   Genes: At3g63410

5. delta-tocopherol lyase (decyclizing) (R07503), EC 5.5.1.24
   2-Methyl-6-phytylquinol + 0.625611 prot_Q94FY7 -> delta-Tocopherol  (chloroplast)
   Genes: At4g32770

6. delta-tocopherol lyase (decyclizing) (reversible) (R07503_REV), EC 5.5.1.24
   delta-Tocopherol + 0.754851 prot_Q94FY7 -> 2-Methyl-6-phytylquinol  (chloroplast)
   Genes: At4g32770

7. S-adenosyl-L-methionine:delta-tocopherol 5-O-methyltransferase (R07504), EC 2.1.1.95
   delta-Tocopherol + S-Adenosylmethionine + 352546 prot_Q9ZSK1 -> H+, proton + beta-Tocopherol + Adenosylhomocysteine  (chloroplast)
   Genes: At1g64970
   Note: Imported from aragem model, gpr from Uniprot

8. (reversible) (R07508_REV)
   H+, proton + alpha-Tocopherol + Adenosylhomocysteine + 0.447296 prot_standard -> beta-Tocopherol + S-Adenosylmethionine  (chloroplast)
   Note: Enzyme not yet characterized but beta-tocopherol can be produced and alpha-tocopherol is the most active vitamin E

9. rxn07339 (R07508)
   beta-Tocopherol + S-Adenosylmethionine + 0.447296 prot_standard -> H+, proton + alpha-Tocopherol + Adenosylhomocysteine  (chloroplast)
   Note: Enzyme not yet characterized but beta-tocopherol can be produced and alpha-tocopherol is the most active vitamin E

10. S-adenosyl-L-methionine:gamma-tocopherol 5-O-methyltransferase (R07236), EC 2.1.1.95
   gamma-Tocopherol + S-Adenosylmethionine + 3525.46 prot_Q9ZSK1 -> H+, proton + alpha-Tocopherol + Adenosylhomocysteine  (chloroplast)
   Genes: At1g64970
   Note: Imported from aragem model, gpr from Uniprot

11. gamma-tocopherol lyase (decyclizing) (R07502), EC 5.5.1.24
   2,3-Dimethyl-5-phytylquinol + 0.506237 prot_Q94FY7 -> gamma-Tocopherol  (chloroplast)
   Genes: At4g32770

12. gamma-tocopherol lyase (decyclizing) (reversible) (R07502_REV), EC 5.5.1.24
   gamma-Tocopherol + 0.677927 prot_Q94FY7 -> 2,3-Dimethyl-5-phytylquinol  (chloroplast)
   Genes: At4g32770

Genes: At1g06570, At1g64970, At2g18950, At3g63410, At4g32770